# Biosynthesis of amino acids - Paraburkholderia sp. PGU19
KEGG pathway papg01230
Organism: Paraburkholderia sp. PGU19 (Prokaryotes > Bacteria > Betaproteobacteria > Burkholderiales)
The steps and any description are KEGG's general ones. This genome's genes are matched to them by orthology.
Only part of this genome's gene assignments is listed here.
Class: Pathway map

This map presents a modular architecture of the biosynthesis pathways of twenty amino acids, which may be viewed as consisting of the core part and its extensions. The core part is the KEGG module for conversion of three-carbon compounds from glyceraldehyde-3P to pyruvate, together with the pathways around serine and glycine. This KEGG module is the most conserved one in the KEGG MODULE database and is found in almost all the completely sequenced genomes. The extensions are the pathways containing the reaction modules RM001, RM033, RM032, and RM002 for biosynthesis of branched-chain amino acids (left) and basic amino acids (bottom), and the pathways for biosynthesis of histidine and aromatic amino acids (top right). It is interesting to note that the so-called essential amino acids that cannot be synthesized in human and other organisms generally appear in these extensions. Furthermore, the bottom extension of basic amino acids appears to be most divergent containing multiple pathways for lysine biosynthesis and multiple gene sets for arginine biosynthesis.

## Lysine biosynthesis, succinyl-DAP pathway, aspartate => lysine (module M00016, complete in this genome)
(1) L-Aspartate => 4-Phospho-L-aspartate. ATP + L-Aspartate <=> ADP + 4-Phospho-L-aspartate (R00480, EC 2.7.2.4). Catalysed by aspartate kinase: ask (PPGU19_014040).
(2) 4-Phospho-L-aspartate => L-Aspartate 4-semialdehyde. L-Aspartate 4-semialdehyde + Orthophosphate + NADP+ <=> 4-Phospho-L-aspartate + NADPH + H+ (R02291, EC 1.2.1.11). Catalysed by aspartate-semialdehyde dehydrogenase: asd (PPGU19_056140).
(3) L-Aspartate 4-semialdehyde => (2S,4S)-4-Hydroxy-2,3,4,5-tetrahydrodipicolinate. Reaction R10147.
(4) (2S,4S)-4-Hydroxy-2,3,4,5-tetrahydrodipicolinate => 2,3,4,5-Tetrahydrodipicolinate. 2,3,4,5-Tetrahydrodipicolinate + NAD+ + H2O <=> (2S,4S)-4-Hydroxy-2,3,4,5-tetrahydrodipicolinate + NADH + H+ (R04198, EC 1.17.1.8). Catalysed by 4-hydroxy-tetrahydrodipicolinate reductase: dapB (PPGU19_029630). Alternatively: 2,3,4,5-Tetrahydrodipicolinate + NADP+ + H2O <=> (2S,4S)-4-Hydroxy-2,3,4,5-tetrahydrodipicolinate + NADPH + H+ (R04199, EC 1.17.1.8). Catalysed by 4-hydroxy-tetrahydrodipicolinate reductase: dapB.
(5) 2,3,4,5-Tetrahydrodipicolinate => N-Succinyl-2-L-amino-6-oxoheptanedioate. Succinyl-CoA + 2,3,4,5-Tetrahydrodipicolinate + H2O <=> CoA + N-Succinyl-2-L-amino-6-oxoheptanedioate (R04365, EC 2.3.1.117). Catalysed by 2,3,4,5-tetrahydropyridine-2,6-dicarboxylate N-succinyltransferase: dapD (PPGU19_014440).
(6) N-Succinyl-2-L-amino-6-oxoheptanedioate => N-Succinyl-LL-2,6-diaminoheptanedioate. N-Succinyl-LL-2,6-diaminoheptanedioate + 2-Oxoglutarate <=> N-Succinyl-2-L-amino-6-oxoheptanedioate + L-Glutamate (R04475, EC 2.6.1.17). Catalysed by acetylornithine/N-succinyldiaminopimelate aminotransferase: argD (PPGU19_007290).
(7) N-Succinyl-LL-2,6-diaminoheptanedioate => LL-2,6-Diaminoheptanedioate. Reaction R02734.
(8) LL-2,6-Diaminoheptanedioate <=> meso-2,6-Diaminoheptanedioate (R02735, EC 5.1.1.7). Catalysed by diaminopimelate epimerase: dapF (PPGU19_000700).
(9) meso-2,6-Diaminoheptanedioate => L-Lysine. Reaction R00451.

## Ornithine biosynthesis, glutamate => ornithine (module M00028, complete in this genome)
(1) L-Glutamate => N-Acetyl-L-glutamate. Acetyl-CoA + L-Glutamate <=> CoA + N-Acetyl-L-glutamate (R00259, EC 2.3.1.1). Catalysed by amino-acid N-acetyltransferase: argA (PPGU19_012920).
(2) N-Acetyl-L-glutamate => N-Acetyl-L-glutamate 5-phosphate. ATP + N-Acetyl-L-glutamate <=> ADP + N-Acetyl-L-glutamate 5-phosphate (R02649, EC 2.7.2.8). Catalysed by acetylglutamate kinase: argB (PPGU19_000590).
(3) N-Acetyl-L-glutamate 5-phosphate => N-Acetyl-L-glutamate 5-semialdehyde. N-Acetyl-L-glutamate 5-semialdehyde + Orthophosphate + NADP+ <=> N-Acetyl-L-glutamate 5-phosphate + NADPH + H+ (R03443, EC 1.2.1.38). Catalysed by N-acetyl-gamma-glutamyl-phosphate reductase: argC (PPGU19_032540).
(4) N-Acetyl-L-glutamate 5-semialdehyde => N-Acetylornithine. N-Acetylornithine + 2-Oxoglutarate <=> N-Acetyl-L-glutamate 5-semialdehyde + L-Glutamate (R02283, EC 2.6.1.11). Catalysed by acetylornithine/N-succinyldiaminopimelate aminotransferase: argD.
(5) N-Acetylornithine => L-Ornithine. N-Acetylornithine + H2O <=> Acetate + L-Ornithine (R00669, EC 3.5.1.16). Catalysed by acetylornithine deacetylase: argE (PPGU19_018420), PPGU19_078100.

## Citrate cycle, first carbon oxidation, oxaloacetate => 2-oxoglutarate (module M00010, complete in this genome)
(1) Oxaloacetate + Acetyl-CoA => Citrate. Citrate + CoA <=> Acetyl-CoA + H2O + Oxaloacetate (R00351, EC 2.3.3.5). Catalysed by 2-methylcitrate synthase: prpC_1 (PPGU19_055980), prpC_2 (PPGU19_068830).
(2) Citrate => Isocitrate. Citrate <=> cis-Aconitate + H2O (R01325, EC 4.2.1.3). Catalysed by aconitate hydratase 2 / 2-methylisocitrate dehydratase: acnB (PPGU19_073300). Then: Isocitrate <=> cis-Aconitate + H2O (R01900, EC 4.2.1.3). Catalysed by aconitate hydratase 2 / 2-methylisocitrate dehydratase: acnB. Alternatively: Citrate <=> Isocitrate (R01324, EC 4.2.1.3). Catalysed by aconitate hydratase 2 / 2-methylisocitrate dehydratase: acnB.
(3) Isocitrate => 2-Oxoglutarate. Isocitrate + NADP+ <=> Oxalosuccinate + NADPH + H+ (R01899, EC 1.1.1.42). Catalysed by isocitrate dehydrogenase: icd (PPGU19_006990), icd2 (PPGU19_041770). Then: Oxalosuccinate <=> 2-Oxoglutarate + CO2 (R00268, EC 1.1.1.42). Catalysed by isocitrate dehydrogenase: icd, icd2. Alternatively: Isocitrate + NADP+ <=> 2-Oxoglutarate + CO2 + NADPH + H+ (R00267, EC 1.1.1.42). Catalysed by isocitrate dehydrogenase: icd, icd2.

## Arginine biosynthesis, ornithine => arginine (module M00844, complete in this genome)
(1) Carbamoyl phosphate + L-Ornithine => L-Citrulline. Carbamoyl phosphate + L-Ornithine <=> Orthophosphate + L-Citrulline (R01398, EC 2.1.3.3). Catalysed by ornithine carbamoyltransferase: argF (PPGU19_006580), arcB_1 (PPGU19_044230).
(2) L-Citrulline + L-Aspartate => N-(L-Arginino)succinate. ATP + L-Citrulline + L-Aspartate <=> AMP + Diphosphate + N-(L-Arginino)succinate (R01954, EC 6.3.4.5). Catalysed by argininosuccinate synthase: argG (PPGU19_041200).
(3) N-(L-Arginino)succinate => L-Arginine + Fumarate. N-(L-Arginino)succinate <=> Fumarate + L-Arginine (R01086, EC 4.3.2.1). Catalysed by argininosuccinate lyase: argH_1 (PPGU19_024320).

## Glycolysis, core module involving three-carbon compounds (module M00002, partly present)
(1) Glycerone phosphate <=> D-Glyceraldehyde 3-phosphate. D-Glyceraldehyde 3-phosphate <=> Glycerone phosphate (R01015, EC 5.3.1.1). Catalysed by triosephosphate isomerase (TIM): tpiA (PPGU19_022780).
(2) D-Glyceraldehyde 3-phosphate <=> 3-Phospho-D-glyceroyl phosphate. D-Glyceraldehyde 3-phosphate + Orthophosphate + NAD+ <=> 3-Phospho-D-glyceroyl phosphate + NADH + H+ (R01061, EC 1.2.1.12). Catalysed by glyceraldehyde 3-phosphate dehydrogenase (phosphorylating): gap (PPGU19_029700).
(3) 3-Phospho-D-glyceroyl phosphate <=> 3-Phospho-D-glycerate. ATP + 3-Phospho-D-glycerate <=> ADP + 3-Phospho-D-glyceroyl phosphate (R01512, EC 2.7.2.3). Catalysed by phosphoglycerate kinase: pgk (PPGU19_005850).
(4) 3-Phospho-D-glycerate <=> 2-Phospho-D-glycerate. 2-Phospho-D-glycerate <=> 3-Phospho-D-glycerate (R01518, EC 5.4.2.11). Catalysed by 2,3-bisphosphoglycerate-dependent phosphoglycerate mutase: gpmA (PPGU19_002800).
(5) 2-Phospho-D-glycerate <=> Phosphoenolpyruvate. Reaction R00658.
(6) Phosphoenolpyruvate => Pyruvate. ATP + Pyruvate <=> ADP + Phosphoenolpyruvate (R00200, EC 2.7.1.40). Catalysed by pyruvate kinase: pyk (PPGU19_005860).

## Proline biosynthesis, glutamate => proline (module M00015, partly present)
(1) L-Glutamate => L-Glutamyl 5-phosphate. ATP + L-Glutamate <=> ADP + L-Glutamyl 5-phosphate (R00239, EC 2.7.2.11). Catalysed by glutamate 5-kinase: proB (PPGU19_030210).
(2) L-Glutamyl 5-phosphate => L-Glutamate 5-semialdehyde. L-Glutamate 5-semialdehyde + Orthophosphate + NADP+ <=> L-Glutamyl 5-phosphate + NADPH + H+ (R03313, EC 1.2.1.41). Catalysed by glutamate-5-semialdehyde dehydrogenase: proA (PPGU19_029570).
(3) L-Glutamate 5-semialdehyde => (S)-1-Pyrroline-5-carboxylate. L-Glutamate 5-semialdehyde <=> (S)-1-Pyrroline-5-carboxylate + H2O (R03314). Non-enzymatic.
(4) (S)-1-Pyrroline-5-carboxylate => L-Proline. Reaction R01251.

## Further reactions
Pyruvate => (S)-2-Acetolactate. (S)-2-Acetolactate + CO2 <=> 2 Pyruvate (R00226, EC 2.2.1.6). Catalysed by acetolactate synthase I/III small subunit: ilvH (PPGU19_022900).
2-Oxobutanoate => (S)-2-Aceto-2-hydroxybutanoate. Pyruvate + 2-Oxobutanoate <=> (S)-2-Aceto-2-hydroxybutanoate + CO2 (R08648, EC 2.2.1.6). Catalysed by acetolactate synthase I/III small subunit: ilvH.
L-Homoserine => O-Phospho-L-homoserine. ATP + L-Homoserine <=> ADP + O-Phospho-L-homoserine (R01771, EC 2.7.1.39). Catalysed by homoserine kinase type II: thrB (PPGU19_056590).
L-Cystathionine => L-Homocysteine. L-Cystathionine + H2O <=> L-Homocysteine + Ammonia + Pyruvate (R01286, EC 4.4.1.13). Catalysed by cysteine-S-conjugate beta-lyase: metC_1 (PPGU19_018650), metC_2 (PPGU19_049070).
N-Acetyl-L-citrulline => L-Citrulline. N-Acetyl-L-citrulline + H2O <=> Acetate + L-Citrulline (R09107, EC 3.5.1.16). Catalysed by acetylornithine deacetylase: argE, PPGU19_078100.
Phosphoenolpyruvate + D-Erythrose 4-phosphate => 2-Dehydro-3-deoxy-D-arabino-heptonate 7-phosphate. Phosphoenolpyruvate + D-Erythrose 4-phosphate + H2O <=> 2-Dehydro-3-deoxy-D-arabino-heptonate 7-phosphate + Orthophosphate (R01826, EC 2.5.1.54). Catalysed by 3-deoxy-7-phosphoheptulonate synthase: aroG (PPGU19_028810).
2-Dehydro-3-deoxy-D-arabino-heptonate 7-phosphate => 3-Dehydroquinate. 2-Dehydro-3-deoxy-D-arabino-heptonate 7-phosphate <=> 3-Dehydroquinate + Orthophosphate (R03083, EC 4.2.3.4). Catalysed by 3-dehydroquinate synthase: aroB (PPGU19_031730).
3-Dehydroquinate => 3-Dehydroshikimate. 3-Dehydroquinate <=> 3-Dehydroshikimate + H2O (R03084, EC 4.2.1.10). Catalysed by 3-dehydroquinate dehydratase II: aroQ_1 (PPGU19_029990).
L-Methionine => S-Adenosyl-L-methionine. Orthophosphate + Diphosphate + S-Adenosyl-L-methionine <=> ATP + L-Methionine + H2O (R00177, EC 2.5.1.6). Catalysed by S-adenosylmethionine synthetase: metK (PPGU19_000720).
Chorismate => Anthranilate. Chorismate + Ammonia <=> Anthranilate + Pyruvate + H2O (R00985, EC 4.1.3.27). Catalysed by anthranilate synthase component I: trpE (PPGU19_030720); anthranilate synthase component II: trpG (PPGU19_030730).
Chorismate => Anthranilate. Chorismate + L-Glutamine <=> Anthranilate + Pyruvate + L-Glutamate (R00986, EC 4.1.3.27). Catalysed by anthranilate synthase component I: trpE; anthranilate synthase component II: trpG.
D-Ribulose 5-phosphate <=> D-Ribose 5-phosphate. D-Ribose 5-phosphate <=> D-Ribulose 5-phosphate (R01056, EC 5.3.1.6). Catalysed by ribose 5-phosphate isomerase A: rpiA (PPGU19_020030).
3-Phosphonooxypyruvate <=> O-Phospho-L-serine. O-Phospho-L-serine + 2-Oxoglutarate <=> 3-Phosphonooxypyruvate + L-Glutamate (R04173, EC 2.6.1.52). Catalysed by phosphoserine aminotransferase: serC-1 (PPGU19_008930).
Phenylpyruvate => L-Phenylalanine. L-Phenylalanine + 2-Oxoglutarate <=> Phenylpyruvate + L-Glutamate (R00694, EC 2.6.1.9). Catalysed by histidinol-phosphate aminotransferase: hisC1 (PPGU19_003260), hisC2_1 (PPGU19_008950), hisC2_2 (PPGU19_031350).
3-(4-Hydroxyphenyl)pyruvate => L-Tyrosine. L-Tyrosine + 2-Oxoglutarate <=> 3-(4-Hydroxyphenyl)pyruvate + L-Glutamate (R00734, EC 2.6.1.9). Catalysed by histidinol-phosphate aminotransferase: hisC1, hisC2_1, hisC2_2.
D-Ribose 5-phosphate => 5-Phospho-alpha-D-ribose 1-diphosphate. ATP + D-Ribose 5-phosphate <=> AMP + 5-Phospho-alpha-D-ribose 1-diphosphate (R01049, EC 2.7.6.1). Catalysed by ribose-phosphate pyrophosphokinase: prs (PPGU19_003290).
1-(5-Phospho-D-ribosyl)-ATP => Phosphoribosyl-AMP. 1-(5-Phospho-D-ribosyl)-ATP + H2O <=> Phosphoribosyl-AMP + Diphosphate (R04035, EC 3.6.1.31). Catalysed by phosphoribosyl-ATP pyrophosphohydrolase: hisE (PPGU19_031280).
3-(Imidazol-4-yl)-2-oxopropyl phosphate => L-Histidinol phosphate. L-Histidinol phosphate + 2-Oxoglutarate <=> 3-(Imidazol-4-yl)-2-oxopropyl phosphate + L-Glutamate (R03243, EC 2.6.1.9). Catalysed by histidinol-phosphate aminotransferase: hisC1, hisC2_1, hisC2_2.
L-Glutamine => L-Glutamate. 2 L-Glutamate + NADP+ <=> L-Glutamine + 2-Oxoglutarate + NADPH + H+ (R00114, EC 1.4.1.13). Catalysed by glutamate synthase (NADPH) large chain: gltB (PPGU19_031680).
L-Threonine <=> Glycine. L-Threonine <=> Glycine + Acetaldehyde (R00751, EC 4.1.2.48). Catalysed by threonine aldolase: ltaE_1 (PPGU19_010850), ltaE_2 (PPGU19_059430).
O-Acetyl-L-serine => S-Sulfo-L-cysteine. O-Acetyl-L-serine + Thiosulfate <=> S-Sulfo-L-cysteine + Acetate (R03132, EC 2.5.1.144). Catalysed by S-sulfo-L-cysteine synthase (O-acetyl-L-serine-dependent): cysM_1 (PPGU19_009070).
L-Histidinol => L-Histidine. L-Histidinol + 2 NAD+ + H2O <=> L-Histidine + 2 NADH + 2 H+ (R01158, EC 1.1.1.23). Catalysed by histidinol dehydrogenase: hisD (PPGU19_031360).

## Modules complete in this genome
Histidine biosynthesis, PRPP => histidine (M00026)
Ornithine biosynthesis, glutamate => ornithine (M00028)
Citrate cycle, first carbon oxidation, oxaloacetate => 2-oxoglutarate (M00010)
PRPP biosynthesis, ribose-5P => PRPP (M00005)
Pentose phosphate pathway, non-oxidative phase, fructose-6P => ribose-5P (M00007)
Lysine biosynthesis, succinyl-DAP pathway, aspartate => lysine (M00016)
Isoleucine biosynthesis, threonine => 2-oxobutanoate => isoleucine (M00570)
Arginine biosynthesis, ornithine => arginine (M00844)
